Oxidative phosphorylation - Mesomycoplasma hyopneumoniae 168
KEGG pathway mhn00190
Organism: Mesomycoplasma hyopneumoniae 168 (Prokaryotes > Bacteria > Mycoplasmatota > Mesomycoplasma)
Derived from the reference map by orthology, which does not show that the pathway is active here.
Class: Metabolism > Energy metabolism

Genes
* atpA-1 (MHP168_050): ATP synthase subunit alpha [K02111; EC 7.1.2.2, 7.2.2.1]
* atpA (MHP168_489): ATP synthase alpha chain [K02111; EC 7.1.2.2, 7.2.2.1]
* atpD (MHP168_052): ATP synthase subunit beta [K02112; EC 7.1.2.2, 7.2.2.1]
* atpD-1 (MHP168_488): ATP synthase beta chain [K02112; EC 7.1.2.2, 7.2.2.1]
* atpG (MHP168_051): ATP synthase gamma chain [K02115]
* atpH (MHP168_049): ATP synthase subunit delta [K02113]
* atpB (MHP168_046): ATP synthase subunit a [K02108]
* atpF (MHP168_048): ATP synthase subunit b [K02109]
* atpE (MHP168_047): ATP synthase subunit c [K02110]
* ppa (MHP168_612): Inorganic pyrophosphatase [K01507; EC 3.6.1.1]
